Ubiquinone and other pterpenoids biosynthesis in an organism or community that the file does not name
Subsystem of ModelinRefCondition_mgdg181_9_c (bgoli/cbmpy-dev), a genome-scale metabolic model of an organism or community that the file does not name. It holds 7 reactions.
The model file names no subsystems; reactions are grouped by the subsystem or pathway that their identifiers have in BiGG, VMH, KEGG or MetaCyc, so a group may be only a fragment of its pathway.

1. 1,4-dihydroxy-2-naphthoate phytyltransferase
   2 Oxidized ferredoxin + Phytyl diphosphate + 1,4-Dihydroxy-2-naphthoate => H+ + CO2 + Diphosphate + 2 Reduced ferredoxin + Demethylphylloquinone  (cytosol)

2. homogenitisate phytyltransferase, EC 2.5.1.115
   H+ + Homogentisate + Phytyl diphosphate => CO2 + Diphosphate + 2-Methyl-6-phytylquinol  (cytosol)

3. tocopherol cyclase (d), EC 5.5.1.24
   2-Methyl-6-phytylquinol => delta-Tocopherol  (cytosol)

4. tocopherol O-methyltransferase(2), EC 2.1.1.95
   S-Adenosyl-L-methionine + delta-Tocopherol <=> H+ + S-Adenosyl-L-homocysteine + beta-Tocopherol  (cytosol)

5. 2-methyl-6-phytylbenzoquinone methyltransferase, EC 2.1.1.295
   S-Adenosyl-L-methionine + 2-Methyl-6-phytylquinol <=> H+ + S-Adenosyl-L-homocysteine + 2,3-Dimethyl-5-phytylquinol  (cytosol)

6. tocopherol cyclase (g), EC 5.5.1.24
   2,3-Dimethyl-5-phytylquinol <=> gamma-Tocopherol  (cytosol)

7. tocopherol O-methyltransferase, EC 2.1.1.95
   S-Adenosyl-L-methionine + gamma-Tocopherol <=> H+ + S-Adenosyl-L-homocysteine + alpha-Tocopherol  (cytosol)